# Other glycan degradation - Klebsiella pneumoniae 34618
KEGG pathway kpnu00511
Organism: Klebsiella pneumoniae 34618 (Prokaryotes > Bacteria > Enterobacteria > Klebsiella)
Genes are placed on KEGG's reference pathway by orthology. The organism may not use every step.
Class: Metabolism > Glycan biosynthesis and metabolism

Genes:
  lacZ (LI86_27740): beta-D-galactosidase [K01190; EC 3.2.1.23]
  lacZ (LI86_13505): beta-D-galactosidase [K01190; EC 3.2.1.23]
